1287066.3 (emmamglass/PATHGENN): Toluene degradation
Organism: Enterococcus faecalis DENG1
5 reactions and 2 genes.
The model file names no subsystems; reactions are grouped by the subsystem or pathway that their identifiers have in BiGG, VMH, KEGG or MetaCyc, so a group may be only a fragment of its pathway.
Identifiers like llu:AKJ09_01258 are KEGG genes, often of other species, which seem to stand in for this genome's matching genes.

- 2-Chloro-5-methyl-cis-dienelactone + H2O <-> 2-Chloro-5-methylmaleylacetate + H+ in the cytosol. Dienelactone Hydrolase (EC 3.1.1.45), encoded by llu:AKJ09_01258.
- 3-Chloro-2-methylmaleylacetate + H+ -> 3-Chloro-2-methyldienelactone + H2O in the cytosol. Dienelactone Hydrolase (EC 3.1.1.45), encoded by llu:AKJ09_01258.
- 4-Methylmuconolactone -> H+ + 3-Methyl-cis,cis-muconate in the cytosol. 4-Methylmuconolactone lyase (decyclizing) (EC 5.5.1.1, 5.5.1.7), encoded by psuu:Psuf_018500.
- 3-Methyl-cis,cis-muconate + H+ <-> 3-Methylmuconolactone in the cytosol. muconate cycloisomerase (EC 5.5.1.1), encoded by psuu:Psuf_018500.
- H2O + NADP + p-Hydroxybenzaldehyde -> NADPH + 2 H+ + 4-Hydroxybenzoate in the cytosol. 4-Hydroxybenzaldehyde:NADP+ oxidoreductase (EC 1.2.1.7), no gene assigned.